One subsystem of halo_keggmodel_40 (Halo-GEM), a genome-scale metabolic model of an organism that the file does not name: 24 reactions and 25 genes.

1. succinate-semialdehyde:NAD+ oxidoreductase, EC 1.2.1.16, 1.2.1.24
   H2O + NAD+ + Succinate semialdehyde ⇌ NADH + Succinate + H+  (system)
   Genes: g0506 or g1462 or g0084 or g0125 or g1041 or g0887 or g1600
   Note: Included by getKEGGModelFromOrganism (using HMMs)

2. succinate-semialdehyde:NADP+ oxidoreductase, EC 1.2.1.16, 1.2.1.79
   H2O + NADP+ + Succinate semialdehyde ⇌ NADPH + Succinate + H+  (system)
   Genes: g0506 or g1462 or g0084 or g0125 or g1041 or g0887 or g1600
   Note: Included by getKEGGModelFromOrganism (using HMMs)

3. L-tyrosine:2-oxoglutarate aminotransferase, EC 2.6.1.1, 2.6.1.5, 2.6.1.9, 2.6.1.57
   2-Oxoglutarate + L-Tyrosine ⇌ L-Glutamate + 3-(4-Hydroxyphenyl)pyruvate  (system)
   Genes: g2312 or g3648 or g1277 or g2636
   Note: Included by getKEGGModelFromOrganism (using HMMs)

4. 4-Hydroxyphenylpyruvate:oxygen oxidoreductase (hydroxylating,decarboxylating), EC 1.13.11.27
   Oxygen + 3-(4-Hydroxyphenyl)pyruvate ⇌ CO2 + Homogentisate  (system)
   Genes: g1666
   Note: Included by getKEGGModelFromOrganism (using HMMs)

5. Homogentisate:oxygen 1,2-oxidoreductase (decyclizing), EC 1.13.11.5
   Oxygen + Homogentisate ⇌ 4-Maleylacetoacetate  (system)
   Genes: g1649
   Note: Included by getKEGGModelFromOrganism (using HMMs)

6. 4-Hydroxyphenylacetaldehyde:NAD+ oxidoreductase, EC 1.2.1.5, 1.2.1.29, 1.2.1.53
   H2O + NAD+ + 4-Hydroxyphenylacetaldehyde ⇌ NADH + H+ + 4-Hydroxyphenylacetate  (system)
   Genes: g1006
   Note: Included by getKEGGModelFromOrganism (using HMMs)

7. 4-Hydroxyphenylacetaldehyde:NADP+ oxidoreductase, EC 1.2.1.5
   H2O + NADP+ + 4-Hydroxyphenylacetaldehyde ⇌ NADPH + H+ + 4-Hydroxyphenylacetate  (system)
   Genes: g1006
   Note: Included by getKEGGModelFromOrganism (using HMMs)

8. 3,4-Dihydroxyphenylacetaldehyde:NAD+ oxidoreductase, EC 1.2.1.5, 1.2.1.29
   H2O + NAD+ + 3,4-Dihydroxyphenylacetaldehyde ⇌ NADH + H+ + 3,4-Dihydroxyphenylacetate  (system)
   Genes: g1006
   Note: Included by getKEGGModelFromOrganism (using HMMs)

9. 3,4-Dihydroxyphenylacetaldehyde:NADP+ oxidoreductase, EC 1.2.1.5
   H2O + NADP+ + 3,4-Dihydroxyphenylacetaldehyde ⇌ NADPH + H+ + 3,4-Dihydroxyphenylacetate  (system)
   Genes: g1006
   Note: Included by getKEGGModelFromOrganism (using HMMs)

10. 3-Maleylpyruvate cis-trans-isomerase, EC 5.2.1.2, 5.2.1.4
   Maleylpyruvate ⇌ 3-Fumarylpyruvate  (system)
   Genes: g1651
   Note: Included by getKEGGModelFromOrganism (using HMMs)

11. 3-fumarylpyruvate fumarylhydrolase, EC 3.7.1.5, 3.7.1.20
   H2O + 3-Fumarylpyruvate ⇌ Pyruvate + Fumarate  (system)
   Genes: g1252
   Note: Included by getKEGGModelFromOrganism (using HMMs)

12. 2,4-dihydroxyhept-2-enedioate succinate-semialdehyde-lyase (pyruvate-forming), EC 4.1.2.52
   Pyruvate + Succinate semialdehyde ⇌ 2,4-Dihydroxyhept-2-enedioate  (system)
   Genes: g0128
   Note: Included by getKEGGModelFromOrganism (using HMMs)

13. 4-fumarylacetoacetate fumarylhydrolase, EC 3.7.1.2
   Fumarate + Acetoacetate ⇌ H2O + 4-Fumarylacetoacetate  (system)
   Genes: g1650
   Note: Included by getKEGGModelFromOrganism (using HMMs)

14. 5-carboxymethyl-2-hydroxymuconic-semialdehyde:NAD+ oxidoreductase, EC 1.1.1.312, 1.2.1.60
   H2O + NAD+ + 2-Hydroxy-5-carboxymethylmuconate semialdehyde ⇌ NADH + H+ + 5-Carboxymethyl-2-hydroxymuconate  (system)
   Genes: g1377
   Note: Included by getKEGGModelFromOrganism (using HMMs)

15. 3,4-dihydroxyphenylethyleneglycol:NAD+ oxidoreductase, EC 1.1.1.1
   NAD+ + 3,4-Dihydroxyphenylethyleneglycol ⇌ NADH + H+ + 3,4-Dihydroxymandelaldehyde  (system)
   Genes: g0971 or g1067 or g0803 or g0176 or g1556 or g0814
   Note: Included by getKEGGModelFromOrganism (using HMMs)

16. 3,4-Dihydroxymandelaldehyde:NAD+ oxidoreductase, EC 1.2.1.5
   H2O + NAD+ + 3,4-Dihydroxymandelaldehyde ⇌ NADH + H+ + 3,4-Dihydroxymandelate  (system)
   Genes: g1006
   Note: Included by getKEGGModelFromOrganism (using HMMs)

17. 3,4-Dihydroxymandelaldehyde:NADP+ oxidoreductase, EC 1.2.1.5
   H2O + NADP+ + 3,4-Dihydroxymandelaldehyde ⇌ NADPH + H+ + 3,4-Dihydroxymandelate  (system)
   Genes: g1006
   Note: Included by getKEGGModelFromOrganism (using HMMs)

18. 3-Methoxy-4-hydroxyphenylacetaldehyde:NAD+ oxidoreductase, EC 1.2.1.5
   H2O + NAD+ + 3-Methoxy-4-hydroxyphenylacetaldehyde ⇌ NADH + H+ + Homovanillate  (system)
   Genes: g1006
   Note: Included by getKEGGModelFromOrganism (using HMMs)

19. 3-Methoxy-4-hydroxyphenylacetaldehyde:NADP+ oxidoreductase, EC 1.2.1.5
   H2O + NADP+ + 3-Methoxy-4-hydroxyphenylacetaldehyde ⇌ NADPH + H+ + Homovanillate  (system)
   Genes: g1006
   Note: Included by getKEGGModelFromOrganism (using HMMs)

20. 3-Methoxy-4-hydroxyphenylglycolaldehyde:NAD+ oxidoreductase, EC 1.2.1.5
   H2O + NAD+ + 3-Methoxy-4-hydroxyphenylglycolaldehyde ⇌ NADH + H+ + 3-Methoxy-4-hydroxymandelate  (system)
   Genes: g1006
   Note: Included by getKEGGModelFromOrganism (using HMMs)

21. 3-Methoxy-4-hydroxyphenylglycolaldehyde:NADP+ oxidoreductase, EC 1.2.1.5
   H2O + NADP+ + 3-Methoxy-4-hydroxyphenylglycolaldehyde ⇌ NADPH + H+ + 3-Methoxy-4-hydroxymandelate  (system)
   Genes: g1006
   Note: Included by getKEGGModelFromOrganism (using HMMs)

22. rxn02609
   3,4-Dihydroxy-L-phenylalanine + L-Dopachrome ⇌ Dopaquinone + 2-Carboxy-2,3-dihydro-5,6-dihydroxyindole  (system)
   Note: Included by getKEGGModelFromOrganism (using HMMs). Spontaneous reaction

23. rxn11972
   Dopaquinone ⇌ 2-Carboxy-2,3-dihydro-5,6-dihydroxyindole  (system)
   Note: Included by getKEGGModelFromOrganism (using HMMs). Spontaneous reaction

24. L-Dopachrome:oxygen oxidoreductase
   L-Dopachrome ⇌ CO2 + 5,6-Dihydroxyindole  (system)
   Note: Included by getKEGGModelFromOrganism (using HMMs). Spontaneous reaction

Subsystem: Tyrosine metabolism